One subsystem of The Consensus Genome-Scale Metabolic Model of Yeast (hongzhonglu/digital_cell_course), a genome-scale metabolic model of Saccharomyces cerevisiae S288C: 13 reactions and 9 genes.

- ATP + thiamine => AMP + H+ + TDP in the cytoplasm. thiamine diphosphokinase (EC 2.7.6.2), encoded by THI80.
- ATP + TDP => ADP + thiamine(1+) triphosphate(4-) in the cytoplasm. thiamine-diphosphate kinase (EC 2.7.6.2), encoded by THI80.
- 5'-phosphoribosyl-5-aminoimidazole => 4-amino-5-hydroxymethyl-2-methylpyrimidine + glycolaldehyde + H+ + phosphate in the cytoplasm. 4-amino-5-hydroxymethyl-2-methylpyrimidine synthetase, encoded by THI5. model.S(601,2491) curated (PR #222)
- 4-amino-5-hydroxymethyl-2-methylpyrimidine + ATP => 4-amino-2-methyl-5-phosphomethylpyrimidine + ADP + H+ in the cytoplasm. hydroxymethylpyrimidine kinase (ATP) (EC 2.7.1.49, 2.7.4.7), encoded by THI20 or THI21 or THI22.
- 4-amino-2-methyl-5-phosphomethylpyrimidine + ATP => 4-amino-2-methyl-5-diphosphomethylpyrimidine + ADP in the cytoplasm. phosphomethylpyrimidine kinase (EC 2.7.1.49, 2.7.4.7), encoded by THI20 or THI21 or THI22. PMID 10383756.
- 4-amino-2-methyl-5-diphosphomethylpyrimidine + 4-methyl-5-(2-phosphonooxyethyl)thiazole + H+ => diphosphate + TMP in the cytoplasm. thiamine-phosphate diphosphorylase (EC 2.5.1.3, 2.7.1.50), encoded by THI6.
- ATP + TMP => ADP + TDP in the cytoplasm. thiamine-phosphate kinase, no gene assigned.
- H2O + thiamine => 4-amino-5-hydroxymethyl-2-methylpyrimidine + 5-(2-hydroxyethyl)-4-methylthiazole + H+ in the cytoplasm. thiaminase, no gene assigned.
- H+ + L-cysteine + L-glycine + O-acetyl-L-homoserine + ribose-5-phosphate => 4-methyl-5-(2-phosphonooxyethyl)thiazole + acetate + ammonium + CO2 + gamma-aminobutyrate + 3 H2O + pyruvate in the cytoplasm. thiazole phosphate synthesis (ribose 5-phosphate), no gene assigned.
- D-xylulose 5-phosphate + H+ + L-cysteine + L-glycine + O-acetyl-L-homoserine => 4-methyl-5-(2-phosphonooxyethyl)thiazole + acetate + ammonium + CO2 + gamma-aminobutyrate + 3 H2O + pyruvate in the cytoplasm. thiazole phosphate synthesis (xylulose 5-phosphate), no gene assigned.
- (sulfur carrier)-H + L-cysteine <=> L-alanine + (sulfur carrier)-SH in the mitochondrion. L-cysteine:sulfur-acceptor sulfurtransferase (EC 2.8.1.7), encoded by NFS1. added after new annotation (PR #142)
- L-glycine + NAD + Sulfur donor <=> 3 H2O + nicotinamide + ADP-5-ethyl-4-methylthiazole-2-carboxylate in the cytoplasm. Thiamine thiazole synthase (Thiazole biosynthetic enzyme), encoded by THI4. added after new annotation (PR #142) | MetaNetX ID curated (PR #220)
- farnesyl diphosphate + H2O => diphosphate + farnesol in the cytoplasm. farnesyl diphosphatase (EC 3.1.7.6), encoded by PHO8. New rxns from databases curation (PR #304)

Subsystem: Thiamine metabolism